A KEGG organism pathway
Organism: Streptomyces formicae (Prokaryotes > Bacteria > Actinomycetota > Streptomyces)
Derived from the reference map by orthology, which does not show that the pathway is active here.

[Reaction sequence 1]
Step 1: Nitrate => Nitrite. Nitrite + Acceptor + H2O <=> Nitrate + Reduced acceptor (R00798, EC 1.7.99.-). Catalysed by assimilatory nitrate reductase electron transfer subunit: KY5_2544; nitrate reductase / nitrite oxidoreductase, alpha subunit: KY5_5298c, KY5_5572c, KY5_6880c; nitrate reductase / nitrite oxidoreductase, beta subunit: KY5_5297c, KY5_5571c, KY5_6879c; assimilatory nitrate reductase catalytic subunit: KY5_2530; nitrate reductase gamma subunit: KY5_5295c, KY5_5569c, KY5_6877c. Alternatively: Nitrate + Hydroquinone <=> Nitrite + Quinone + H2O (R09497, EC 1.7.5.1). Catalysed by nitrate reductase / nitrite oxidoreductase, alpha subunit: KY5_5298c, KY5_5572c, KY5_6880c; nitrate reductase / nitrite oxidoreductase, beta subunit: KY5_5297c, KY5_5571c, KY5_6879c; nitrate reductase gamma subunit: KY5_5295c, KY5_5569c, KY5_6877c.
Step 2: Nitrite => Ammonia. Ammonia + 3 NAD+ + 2 H2O <=> Nitrite + 3 NADH + 3 H+ (R00787, EC 1.7.1.15). Catalysed by nitrite reductase (NADH) large subunit: KY5_2545, KY5_3397c; nitrite reductase (NADH) small subunit: KY5_2546.

This pathway is Nitrogen cycle - Streptomyces formicae.
KEGG pathway sfk01310
Class: Pathway map

[Modules complete in this genome]
  Dissimilatory nitrate reduction, nitrate => ammonia (M00530)
